output_pathwaytools_CFT073 (PaulineGHG/aucomana): L-ornithine biosynthesis I
Organism: an organism or community that the file does not name
5 reactions and 5 genes.

- N-acetyl-L-ornithine + H2O → L-ornithine + acetate in the cytosol. Acetylornithine deacetylase, encoded by c4916.
- 2-oxoglutarate + N-acetyl-L-ornithine ⇌ N-acetyl-L-glutamate 5-semialdehyde + L-glutamate in the cytosol. Acetylornithine aminotransferase, encoded by c4134.
- N-acetyl-L-glutamate 5-semialdehyde + NADP+ + phosphate ⇌ H+ + N-acetylglutamyl-phosphate + NADPH in the cytosol. N-acetyl-gamma-glutamyl-phosphate reductase, encoded by c4917.
- N-acetyl-L-glutamate + ATP ⇌ N-acetylglutamyl-phosphate + ADP in the cytosol. Acetylglutamate kinase, encoded by c4918.
- L-glutamate + acetyl-CoA ⇌ H+ + N-acetyl-L-glutamate + CoA in the cytosol. Amino-acid acetyltransferase, encoded by c3412.